A KEGG organism pathway
Organism: Wolbachia endosymbiont of Ceratosolen solmsi (Prokaryotes > Bacteria > Alphaproteobacteria > Wolbachia)
The steps and any description are KEGG's general ones. This genome's genes are matched to them by orthology.
Only part of this genome's gene assignments is listed here.

## Genes
* ligA (HUB95_01770): DNA ligase (NAD+) [K01972; EC 6.5.1.2]
* dnaE (HUB95_01780): DNA polymerase III subunit alpha [K02337; EC 2.7.7.7]
* holA (HUB95_04030): DNA polymerase III subunit delta [K02340; EC 2.7.7.7]
* dnaQ (HUB95_05675): DNA polymerase III subunit epsilon [K02342; EC 2.7.7.7]
* dnaX (HUB95_00750): DNA polymerase III subunit gamma/tau [K02343; EC 2.7.7.7]
* ssb (HUB95_01760): single-strand DNA-binding protein [K03111]
* mutS (HUB95_02480): DNA mismatch repair protein MutS [K03555]
* mutL (HUB95_05105): DNA mismatch repair protein MutL [K03572]
* recJ (HUB95_04260): single-stranded-DNA-specific exonuclease [K07462; EC 3.1.-.-]

The pathway described above: Mismatch repair - Wolbachia endosymbiont of Ceratosolen solmsi
KEGG pathway weno03430
Class: Genetic Information Processing > Replication and repair

DNA mismatch repair (MMR) is a highly conserved biological pathway that plays a key role in maintaining genomic stability. MMR corrects DNA mismatches generated during DNA replication, thereby preventing mutations from becoming permanent in dividing cells. MMR also suppresses homologous recombination and was recently shown to play a role in DNA damage signaling. Defects in MMR are associated with genome-wide instability, predisposition to certain types of cancer including HNPCC, resistance to certain chemotherapeutic agents, and abnormalities in meiosis and sterility in mammalian systems. The Escherichia coli MMR pathway has been extensively studied and is well characterized. In E. coli, the mismatch-activated MutS-MutL-ATP complex licenses MutH to incise the nearest unmethylated GATC sequence. UvrD and an exonuclease generate a gap. This gap is filled by pol III and DNA ligase. The GATC sites are then methylated by Dam. Several human MMR proteins have been identified based on their homology to E. coli MMR proteins. These include human homologs of MutS and MutL. Although E. coli MutS and MutL proteins are homodimers, human MutS and MutL homologs are heterodimers. The role of hemimethylated dGATC sites as a signal for strand discrimination is not conserved from E. coli to human. Human MMR is presumed to be nick-directed in vivo, and is thought to discriminate daughter and template strands using a strand-specific nick.
